Pathway: Nitrogen metabolism - Mycobacterium leprae Br4923
KEGG pathway mlb00910
Organism: Mycobacterium leprae Br4923 (Prokaryotes > Bacteria > Actinomycetota > Mycobacterium)
Derived from the reference map by orthology, which does not show that the pathway is active here.
Only part of this genome's gene assignments is listed here.
Class: Metabolism > Energy metabolism

[Reactions]
- Ammonia => L-Glutamine. ATP + L-Glutamate + Ammonia <=> ADP + Orthophosphate + L-Glutamine (R00253, EC 6.3.1.2). Catalysed by glutamine synthetase: glnA (MLBr00925), glnA2 (MLBr01631).
- L-Glutamate <=> Ammonia. L-Glutamate + NAD+ + H2O <=> 2-Oxoglutarate + Ammonia + NADH + H+ (R00243, EC 1.4.1.2). Catalysed by glutamate dehydrogenase: MLBr01249.
- L-Glutamate <=> Ammonia. L-Glutamate + NADP+ + H2O <=> 2-Oxoglutarate + Ammonia + NADPH + H+ (R00248, EC 1.4.1.13). Catalysed by glutamate synthase (NADPH) large chain: gltB (MLBr00061); glutamate synthase (NADPH) small chain: gltD (MLBr00062).
- L-Glutamine => L-Glutamate. 2 L-Glutamate + NADP+ <=> L-Glutamine + 2-Oxoglutarate + NADPH + H+ (R00114, EC 1.4.1.13). Catalysed by glutamate synthase (NADPH) large chain: gltB; glutamate synthase (NADPH) small chain: gltD.
- CO2 => HCO3-. HCO3- + H+ <=> CO2 + H2O (R10092, EC 4.2.1.1). Catalysed by carbonic anhydrase: MLBr01919.

[Other genes on the map]
- narK (MLBr00844): MFS transporter, NNP family, nitrate/nitrite transporter [K02575]
